model_updatedBiggDatabase (BioSystemsUM/bit-analysis): Reactions with no subsystem (part 2 of 6)
Organism: an organism or community that the file does not name
842 reactions and 465 genes.

reaction | equation | compartment | EC | gene rule | PMID
PGK__cytop: 3pg c+atp c⇌13dpg c+adp c | 3pg c 3-Phospho-D-glycerate + atp c ATP C10H12N5O13P3 <-> 13dpg c 3-Phospho-D-glyceroyl phosphate + adp c ADP C10H12N5O10P2 | cytosol | 2.7.2.3 | NP_217931 | -
GAPD__cytop: g3p c+nad c+pi c⇌13dpg c+h c+nadh c | pi c Phosphate + g3p c Glyceraldehyde 3-phosphate + nad c Nicotinamide adenine dinucleotide <-> 13dpg c 3-Phospho-D-glyceroyl phosphate + h c H+ + nadh c Nicotinamide adenine dinucleotide - reduced | cytosol | 1.2.1.59, 1.2.1.12 | NP_214950 | -
EAR120y__cytop: h c+nadph c+tddec2eACP c→ddcaACP c+nadp c | h c H+ + nadph c Nicotinamide adenine dinucleotide phosphate - reduced + tddec2eACP c Trans-Dodec-2-enoyl-[acyl-carrier protein] -> nadp c Nicotinamide adenine dinucleotide phosphate + ddcaACP c Dodecanoyl-ACP (n-C12:0ACP) | cytosol | 2.3.1.86 | NP_218440 or YP_177674 | -
3OAS140__cytop: ddcaACP c+h c+malACP c→3omrsACP c+ACP c+co2 c | h c H+ + malACP c Malonyl-[acyl-carrier protein] + ddcaACP c Dodecanoyl-ACP (n-C12:0ACP) -> co2 c CO2 CO2 + ACP c Acyl carrier protein + 3omrsACP c 3-Oxotetradecanoyl-[acyl-carrier protein] | cytosol | 2.3.1.86 | NP_216382 or NP_216329 | -
3OAR140__cytop: 3omrsACP c+h c+nadph c⇌3hmrsACP c+nadp c | h c H+ + nadph c Nicotinamide adenine dinucleotide phosphate - reduced + 3omrsACP c 3-Oxotetradecanoyl-[acyl-carrier protein] <-> nadp c Nicotinamide adenine dinucleotide phosphate + 3hmrsACP c (R)-3-Hydroxytetradecanoyl-[acyl-carrier protein] | cytosol | 1.1.1.100, 2.3.1.86, 2.3.1.85 | NP_216241 or NP_216962 or NP_216660 or NP_215679 or YP_177665 or NP_216535 or NP_216808 or NP_218440 or NP_217818 or NP_217097 or NP_218265 or YP_177938 or NP_217226 or NP_215599 or NP_215662 or NP_215938 or NP_215455 or NP_215955 or NP_218041 | -
KARA1__cytop: 23dhmb c+nadp c⇌alac S c+h c+nadph c | 23dhmb c (R)-2,3-Dihydroxy-3-methylbutanoate + nadp c Nicotinamide adenine dinucleotide phosphate <-> h c H+ + nadph c Nicotinamide adenine dinucleotide phosphate - reduced + alac S c (S)-2-Acetolactate | cytosol | 1.1.1.86, 1.1.1.383 | NP_216130 | -
ALOX__cytop: alac S c+h c+0.5o2 c→co2 c+h2o c+diact c | h c H+ + alac S c (S)-2-Acetolactate + 0.5 o2 c O2 O2 -> diact_c_Diacetyl C4H6O2 + co2 c CO2 CO2 + h2o c H2O H2O | cytosol | - | - | -
FMNAT__cytop: atp c+fmn c+h c→fad c+ppi c | h c H+ + fmn c FMN C17H19N4O9P + atp c ATP C10H12N5O13P3 -> fad c Flavin adenine dinucleotide oxidized + ppi c Diphosphate | cytosol | 2.7.7.2 | NP_215702 | -
FADRx2__cytop: fad c+h c+nadph c→fadh2 c+nadp c | h c H+ + nadph c Nicotinamide adenine dinucleotide phosphate - reduced + fad c Flavin adenine dinucleotide oxidized -> nadp c Nicotinamide adenine dinucleotide phosphate + fadh2 c Flavin adenine dinucleotide reduced | cytosol | 1.5.1.30, 1.5.1.45 | - | -
S2FE2SS__cytop: atp c+fadh2 c+2.0fe2 c+h2o c+sufbcd c+2.0sufsesh c→adp c+fad c+7.0h c+pi c+sufbcd 2fe2s c+2.0sufse c | fadh2 c Flavin adenine dinucleotide reduced + 2 fe2 c Fe2+ mitochondria + 2 sufsesh c SufSE with bound sulfur + atp c ATP C10H12N5O13P3 + h2o c H2O H2O + sufbcd c SufBCD scaffold complex -> pi c Phosphate + adp c ADP C10H12N5O10P2 + 7 h c H+ + 2 sufse c SufSE sulfur acceptor complex + sufbcd 2fe2s c SufBCD with bound [2Fe-2S] cluster + fad c Flavin adenine dinucleotide oxidized | cytosol | - | - | -
FADRx_copy1__cytop: fad c+h c+nadh c→fadh2 c+nad c | h c H+ + nadh c Nicotinamide adenine dinucleotide - reduced + fad c Flavin adenine dinucleotide oxidized -> nad c Nicotinamide adenine dinucleotide + fadh2 c Flavin adenine dinucleotide reduced | cytosol | 1.5.1.36, 1.5.1.37, 1.5.1.45 | - | -
FE3HOXR1__cytop: fadh2 c+2.0fe3hox c→fad c+2.0fe2 c+2.0fe3hox un c+2.0h c | fadh2 c Flavin adenine dinucleotide reduced + 2 fe3hox c Fe(III)hydroxamate -> 2 h c H+ + fad c Flavin adenine dinucleotide oxidized + 2 fe2 c Fe2+ mitochondria + 2 fe3hox un c Fe(III)hydoxamate, unloaded | cytosol | - | - | -
S2FE2SS2__cytop: atp c+fadh2 c+2.0fe2 c+h2o c+sufbcd 2fe2s c+2.0sufsesh c→adp c+fad c+7.0h c+pi c+sufbcd 2fe2s2 c+2.0sufse c | sufbcd 2fe2s c SufBCD with bound [2Fe-2S] cluster + fadh2 c Flavin adenine dinucleotide reduced + 2 fe2 c Fe2+ mitochondria + 2 sufsesh c SufSE with bound sulfur + atp c ATP C10H12N5O13P3 + h2o c H2O H2O -> pi c Phosphate + adp c ADP C10H12N5O10P2 + sufbcd 2fe2s2 c SufBCD with two bound [2Fe-2S] clusters + 7 h c H+ + 2 sufse c SufSE sulfur acceptor complex + fad c Flavin adenine dinucleotide oxidized | cytosol | - | - | -
2MBALDH__cytop: h2o c+nad c+2mbald c⇌2.0h c+nadh c+2mba c | 2mbald c 2 methylbutyraldehyde C5H10O + nad c Nicotinamide adenine dinucleotide + h2o c H2O H2O <-> 2 h c H+ + nadh c Nicotinamide adenine dinucleotide - reduced + 2mba c 2 methyl butanoic acid | cytosol | - | - | -
MCMAT6__cytop: h c+ddeacp c+malacp c→co2 c+3oxtdacp c+acp c | h c H+ + ddeacp c Dodecanoyl acyl carrier protein + malacp_c_Malonyl acyl carrier protein -> co2 c CO2 CO2 + 3oxtdacp c 3 Oxotetradecanoyl acyl carrier protein + acp c Acyl carrier Protein | cytosol | - | NP_216382 or NP_216329 or NP_215660 | -
HTDR6__cytop: h c+nadph c+3oxtdacp c→nadp c+3htdacp c | h c H+ + nadph c Nicotinamide adenine dinucleotide phosphate - reduced + 3oxtdacp c 3 Oxotetradecanoyl acyl carrier protein -> nadp c Nicotinamide adenine dinucleotide phosphate + 3htdacp c 3R 3 Hydroxytetradecanoyl acyl carrier protein | cytosol | - | NP_216241 or NP_216962 or NP_216660 or NP_215679 or YP_177665 or NP_216535 or NP_216808 or NP_218440 or NP_217818 or NP_217097 or NP_218265 or YP_177938 or NP_217226 or NP_215657 or NP_215599 or NP_215662 or NP_215938 or NP_215455 or NP_215955 | -
LSERDHr__cytop: nadp c+ser L c⇌2amsa c+h c+nadph c | nadp c Nicotinamide adenine dinucleotide phosphate + ser L c L-Serine <-> h c H+ + nadph c Nicotinamide adenine dinucleotide phosphate - reduced + 2amsa c 2-Aminomalonate semialdehyde | cytosol | 1.1.1.276 | NP_216241 or NP_216103 or NP_216453 or YP_177665 or YP_177884 or NP_215955 or NP_217911 | -
DSERDHr__cytop: nadp c+ser D c⇌2amsa c+h c+nadph c | nadp c Nicotinamide adenine dinucleotide phosphate + ser D c D-Serine <-> h c H+ + nadph c Nicotinamide adenine dinucleotide phosphate - reduced + 2amsa c 2-Aminomalonate semialdehyde | cytosol | - | NP_216241 or NP_216103 or NP_216453 or YP_177665 or YP_177884 or NP_215955 or NP_217911 | -
HHYR2__cytop: h c+nadph c+3oxhacp c→nadp c+3hhacp c | 3oxhacp c 3 Oxohexanoyl acyl carrier protein + h c H+ + nadph c Nicotinamide adenine dinucleotide phosphate - reduced -> nadp c Nicotinamide adenine dinucleotide phosphate + 3hhacp c 3 Hydroxyhexanoyl acp | cytosol | - | NP_216241 or NP_216962 or NP_216660 or NP_215679 or YP_177665 or NP_216535 or NP_216808 or NP_218440 or NP_217818 or NP_217097 or NP_218265 or YP_177938 or NP_217226 or NP_215657 or NP_215599 or NP_215662 or NP_215938 or NP_215455 or NP_215955 | -
ALDD2y__cytop: acald c+h2o c+nadp c→ac c+2.0h c+nadph c | acald c Acetaldehyde + nadp c Nicotinamide adenine dinucleotide phosphate + h2o c H2O H2O -> ac c Acetate + 2 h c H+ + nadph c Nicotinamide adenine dinucleotide phosphate - reduced | cytosol | 1.2.1.5, 1.2.1.4 | NP_217224 or NP_217947 or YP_177979 or NP_217554 or NP_218275 or NP_217896 or NP_216897 or NP_216437 | -
ACLS__cytop: h c+2.0pyr c→alac S c+co2 c | h c H+ + 2 pyr c Pyruvate -> co2 c CO2 CO2 + alac S c (S)-2-Acetolactate | cytosol | 2.2.1.6 | NP_215011 or NP_217017 or NP_214928 or NP_217571 or YP_177814 or (NP_215011 and NP_217017 and YP_177814 and YP_177994 and NP_217740) or YP_177994 or NP_217740 | -
EAR141x__cytop: h c+nadh c+t3c7mrseACP c→nad c+tdeACP c | h c H+ + nadh c Nicotinamide adenine dinucleotide - reduced + t3c7mrseACP c Trans-3-cis-7-myristoleoyl-[acyl-carrier protein] -> tdeACP c Cis-tetradec-7-enoyl-[acyl-carrier protein] (n-C14:1) + nad c Nicotinamide adenine dinucleotide | cytosol | 1.3.1.9 | NP_218440 or YP_177674 | -
IMPD__cytop: h2o c+imp c+nad c→h c+nadh c+xmp c | imp c IMP C10H11N4O8P + nad c Nicotinamide adenine dinucleotide + h2o c H2O H2O -> h c H+ + nadh c Nicotinamide adenine dinucleotide - reduced + xmp c Xanthosine 5'-phosphate | cytosol | 1.1.1.205 | NP_218157 or NP_215693 | -
ALAALAr__cytop: 2.0ala D c+atp c⇌adp c+alaala c+h c+pi c | 2 ala D c D-Alanine + atp c ATP C10H12N5O13P3 <-> pi c Phosphate + adp c ADP C10H12N5O10P2 + h c H+ + alaala c D-Alanyl-D-alanine | cytosol | 6.3.2.4 | NP_218000 | -
UGMDDS__cytop: alaala c+atp c+ugmd c→adp c+h c+pi c+ugmda c | alaala c D-Alanyl-D-alanine + ugmd c UDP-N-acetylmuramoyl-L-alanyl-D-gamma-glutamyl-meso-2,6-diaminopimelate + atp c ATP C10H12N5O13P3 -> pi c Phosphate + adp c ADP C10H12N5O10P2 + h c H+ + ugmda c UDP-N-acetylmuramoyl-L-alanyl-D-glutamyl-meso-2,6-diaminopimeloyl-D-alanyl-D-alanine | cytosol | 6.3.2.10 | NP_216674 | -
HACD8__cytop: 3ohodcoa c+h c+nadh c⇌3hodcoa c+nad c | h c H+ + nadh c Nicotinamide adenine dinucleotide - reduced + 3ohodcoa c 3-Oxooctadecanoyl-CoA <-> nad c Nicotinamide adenine dinucleotide + 3hodcoa c (S)-3-Hydroxyoctadecanoyl-CoA | cytosol | 1.1.1.35 | YP_178004 | -
HACD8i__cytop: 3hodcoa c+nad c→3ohodcoa c+h c+nadh c | nad c Nicotinamide adenine dinucleotide + 3hodcoa c (S)-3-Hydroxyoctadecanoyl-CoA -> h c H+ + nadh c Nicotinamide adenine dinucleotide - reduced + 3ohodcoa c 3-Oxooctadecanoyl-CoA | cytosol | 1.1.1.35 | YP_178004 | -
ACACT8r__cytop: 3ohodcoa c+coa c→accoa c+pmtcoa c | 3ohodcoa c 3-Oxooctadecanoyl-CoA + coa c Coenzyme A -> accoa c Acetyl-CoA + pmtcoa c Palmitoyl-CoA (n-C16:0CoA) | cytosol | - | NP_215200 or NP_216736 or NP_218141 or YP_177985 or NP_214930 or NP_215087 | -
CS__cytop: accoa c+h2o c+oaa c→cit c+coa c+h c | accoa c Acetyl-CoA + oaa c Oxaloacetate + h2o c H2O H2O -> h c H+ + cit c Citrate + coa c Coenzyme A | cytosol | 2.3.3.3, 2.3.3.1, 2.3.3.16 | NP_217821 or NP_215801 or NP_214625 | -
ACONTa__cytop: cit c⇌acon C c+h2o c | cit c Citrate <-> acon C c Cis-Aconitate + h2o c H2O H2O | cytosol | 4.2.1.3 | NP_216135 | -
ACONTb__cytop: acon C c+h2o c⇌icit c | acon C c Cis-Aconitate + h2o c H2O H2O <-> icit c Isocitrate | cytosol | 4.2.1.3 | NP_216135 | -
ICL__cytop: icit c→glx c+succ c | icit c Isocitrate -> succ c Succinate + glx c Glyoxylate | cytosol | 4.1.3.1 | NP_215796 | -
GLYCLTDy__cytop: glx c+h c+nadph c→glyclt c+nadp c | h c H+ + nadph c Nicotinamide adenine dinucleotide phosphate - reduced + glx c Glyoxylate -> nadp c Nicotinamide adenine dinucleotide phosphate + glyclt c Glycolate C2H3O3 | cytosol | 1.1.1.79 | NP_216922 | -
HSDy__cytop: hom L c+nadp c⇌aspsa c+h c+nadph c | hom L c L-Homoserine + nadp c Nicotinamide adenine dinucleotide phosphate <-> h c H+ + nadph c Nicotinamide adenine dinucleotide phosphate - reduced + aspsa c L-Aspartate 4-semialdehyde | cytosol | 1.1.1.3 | NP_214989 | -
DHDPS__cytop: aspsa c+pyr c→23dhdp c+h c+2.0h2o c | aspsa c L-Aspartate 4-semialdehyde + pyr c Pyruvate -> 23dhdp c 2,3-Dihydrodipicolinate + h c H+ + 2 h2o c H2O H2O | cytosol | - | NP_214719 | -
DHDPRy__cytop: 23dhdp c+h c+nadph c→nadp c+thdp c | 23dhdp c 2,3-Dihydrodipicolinate + h c H+ + nadph c Nicotinamide adenine dinucleotide phosphate - reduced -> thdp c 2,3,4,5-Tetrahydrodipicolinate + nadp c Nicotinamide adenine dinucleotide phosphate | cytosol | 1.3.1.26 | YP_177868 | -
G3PD2__cytop: glyc3p c+nadp c⇌dhap c+h c+nadph c | nadp c Nicotinamide adenine dinucleotide phosphate + glyc3p c Glycerol 3-phosphate <-> h c H+ + nadph c Nicotinamide adenine dinucleotide phosphate - reduced + dhap c Dihydroxyacetone phosphate | cytosol | 1.1.1.94 | YP_177700 or NP_215674 | -
FBA3__cytop: s17bp c⇌dhap c+e4p c | s17bp c Sedoheptulose 1,7-bisphosphate <-> dhap c Dihydroxyacetone phosphate + e4p c D-Erythrose 4-phosphate | cytosol | 4.1.2.13 | NP_216791 | -
G3PD4__cytop: glyc3p c+mqn7 c⇌dhap c+mql7 c | mqn7_c_Menaquinone 7 C46H64O2 + glyc3p c Glycerol 3-phosphate <-> mql7_c_Menaquinol 7 C46H66O2 + dhap c Dihydroxyacetone phosphate | cytosol | - | NP_216371 or NP_218210 | -
G3PD__cytop: fad c+glyc3p c←dhap c+fadh2 c | fadh2 c Flavin adenine dinucleotide reduced + dhap c Dihydroxyacetone phosphate -> fad c Flavin adenine dinucleotide oxidized + glyc3p c Glycerol 3-phosphate | cytosol | 1.1.99.5, 1.1.5.3 | NP_216371 or NP_218210 | -
GAT1_LLA__cytop: glyc3p c+0.032chdeacp c+0.442cocdacp c+0.0052ctdeacp c+0.13cpocdacp c+0.295hdeacp c+0.01ocdacp c+0.09tdeacp c→acp c+0.01agly3p LLA c | 0.03 2chdeacp c Cis Hexadec 2 enoyl acyl carrier protein + glyc3p c Glycerol 3-phosphate + 0.295 hdeacp c Hexadecanoyl acyl carrier protein + 0.005 2ctdeacp c Cis Tetradec 2 enoyl acyl carrier protein + 0.44 2cocdacp c Cis Octadec 2 enoyl acyl carrier protein + 0.01 ocdacp c Octadecanoyl acyl carrier protein + 0.13 cpocdacp c Cyclopropanoyl octadecanoyl acyl carrier protein + 0.09 tdeacp c Tetradecanoyl acyl carrier protein -> 0.01 agly3p LLA c 1 Acyl sn glycerol 3 phosphate lactis specific + acp c Acyl carrier Protein | cytosol | - | - | -
MACPMT__cytop: malcoa c+acp c→coa c+malacp c | acp c Acyl carrier Protein + malcoa c Malonyl CoA C24H33N7O19P3S -> malacp_c_Malonyl acyl carrier protein + coa c Coenzyme A | cytosol | - | NP_215331 | -
CRNCAL2__cytop: atp c+coa c+crn c→adp c+crncoa c+pi c | crn c L-Carnitine + atp c ATP C10H12N5O13P3 + coa c Coenzyme A -> pi c Phosphate + adp c ADP C10H12N5O10P2 + crncoa c L-Carnitinyl-CoA | cytosol | - | NP_214546 or NP_215958 or NP_216312 or NP_216373 or NP_215025 or NP_216580 or NP_217791 or NP_218352 or NP_216662 or NP_218150 | -
CRNCDH__cytop: crncoa c⇌ctbtcoa c+h2o c | crncoa c L-Carnitinyl-CoA <-> ctbtcoa c Crotonobetainyl-CoA + h2o c H2O H2O | cytosol | 4.2.1.149 | NP_214701 or NP_214607 or YP_177941 or NP_216115 or NP_215390 or YP_177758 or NP_217983 or NP_218010 or YP_177800 | -
CRNCBCT__cytop: crn c+ctbtcoa c⇌crncoa c+ctbt c | ctbtcoa c Crotonobetainyl-CoA + crn c L-Carnitine <-> ctbt c Crotonobetaine + crncoa c L-Carnitinyl-CoA | cytosol | 2.8.3.21 | NP_216998 or NP_216489 | -
CRNBTCT__cytop: bbtcoa c+crn c⇌crncoa c+gbbtn c | bbtcoa c Gamma-butyrobetainyl-CoA + crn c L-Carnitine <-> gbbtn c Gamma-butyrobetaine + crncoa c L-Carnitinyl-CoA | cytosol | 2.8.3.21 | NP_216998 or NP_216489 | -
CRNCAR__cytop: crncoa c⇌crnDcoa c | crncoa c L-Carnitinyl-CoA <-> crnDcoa c D-carnitinyl-CoA | cytosol | - | NP_214701 or NP_214607 or YP_177941 or NP_216115 or NP_215390 or YP_177758 or NP_217983 or NP_218010 or YP_177800 | -
CTBTCAL2__cytop: atp c+coa c+ctbt c→adp c+ctbtcoa c+pi c | ctbt c Crotonobetaine + atp c ATP C10H12N5O13P3 + coa c Coenzyme A -> ctbtcoa c Crotonobetainyl-CoA + pi c Phosphate + adp c ADP C10H12N5O10P2 | cytosol | - | NP_214546 or NP_215958 or NP_216312 or NP_216373 or NP_215025 or NP_216580 or NP_217791 or NP_218352 or NP_216662 or NP_218150 | -
OXAMTC__cytop: oxur c+pi c→cbp c+oxam c | pi c Phosphate + oxur c Oxalureate -> oxam c Oxamate + cbp c Carbamoyl phosphate | cytosol | 2.1.3.5 | - | -
ASPCT__cytop: asp L c+cbp c→cbasp c+h c+pi c | asp L c L-Aspartate + cbp c Carbamoyl phosphate -> pi c Phosphate + h c H+ + cbasp c N-Carbamoyl-L-aspartate | cytosol | 2.1.3.2 | NP_216733 or NP_216477 | -
CYSSADS__cytop: 3sala c+2.0h c→ala L c+so2 c | 2 h c H+ + 3sala c 3-Sulfino-L-alanine -> ala L c L-Alanine + so2 c Sulfur dioxide | cytosol | 4.1.1.12, 4.4.1.1 | NP_215810 or NP_217988 or NP_217024 | -
ALATRS__cytop: ala L c+atp c+trnaala c→alatrna c+amp c+ppi c | trnaala c TRNA(Ala) + ala L c L-Alanine + atp c ATP C10H12N5O13P3 -> amp c AMP C10H12N5O7P + alatrna c L-Alanyl-tRNA(Ala) + ppi c Diphosphate | cytosol | 6.1.1.7 | NP_214528 | -
PEPTIDEsyn__cytop: 0.748399alatrna c+0.130805argtrna c+0.272689asntrna c+0.374015asptrna c+0.017197cystrna c+0.200228glntrna c+0.256058glutrna c+1.498961glytrna c+0.067143histrna c+0.087361iletrna c+0.206491leutrna c+0.311404lystrna c+0.104726mettrna c+0.13874phetrna c+0.256971protrna c+0.317225sertrna c+0.349831thrtrna c+0.087887trptrna c+0.040246tyrtrna c+0.284577valtrna c→0.748399trnaala c+0.130805trnaarg c+0.272689trnaasn c+0.374015trnaasp c+0.017197trnacys c+0.200228trnagln c+0.256058trnaglu c+1.498961trnagly c+0.067143trnahis c+0.087361trnaile c+0.206491trnaleu c+0.311404trnalys c+0.104726trnamet c+0.13874trnaphe c+0.256971trnapro c+0.317225trnaser c+0.349831trnathr c+0.087887trnatrp c+0.040246trnatyr c+0.284577trnaval c+peptide c | 0.017197 cystrna c L-Cysteinyl-tRNA(Cys) + 0.284577 valtrna c L-Valyl-tRNA(Val) + 0.374015 asptrna c L-Aspartyl-tRNA(Asp) + 0.130805 argtrna c L-Arginyl-tRNA(Arg) + 0.13874 phetrna c L-Phenylalanyl-tRNA(Phe) + 1.49896 glytrna c Glycyl-tRNA(Gly) + 0.200228 glntrna c L-Glutaminyl-tRNA(Gln) + 0.256058 glutrna c L-Glutamyl-tRNA(Glu) + 0.272689 asntrna c L-Asparaginyl-tRNA(Asn) + 0.256971 protrna c L-Prolyl-tRNA(Pro) + 0.748399 alatrna c L-Alanyl-tRNA(Ala) + 0.206491 leutrna c L-Leucyl-tRNA(Leu) + 0.087361 iletrna c L-Isoleucyl-tRNA(Ile) + 0.317225 sertrna c L-Seryl-tRNA(Ser) + 0.040246 tyrtrna c L-Tyrosyl-tRNA(Tyr) + 0.349831 thrtrna c L-Threonyl-tRNA(Thr) + 0.311404 lystrna c L-Lysine-tRNA (Lys) + 0.104726 mettrna c L-Methionyl-tRNA (Met) + 0.087887 trptrna c L-Tryptophanyl-tRNA(Trp) + 0.067143 histrna c L-Histidyl-tRNA(His) -> 0.130805 trnaarg c TRNA(Arg) + 0.256058 trnaglu c TRNA (Glu) + 0.040246 trnatyr c TRNA(Tyr) + 0.284577 trnaval c TRNA(Val) + 0.272689 trnaasn c TRNA Asn C10H17O10PR2 + 0.311404 trnalys c TRNA(Lys) + 0.13874 trnaphe c TRNA(Phe) + 0.748399 trnaala c TRNA(Ala) + 0.067143 trnahis c TRNA(His) + 0.087361 trnaile c TRNA(Ile) + 0.374015 trnaasp c TRNA(Asp) + 0.206491 trnaleu c TRNA(Leu) + 1.49896 trnagly c TRNA(Gly) + 0.349831 trnathr c TRNA(Thr) + 0.087887 trnatrp c TRNA(Trp) + 0.017197 trnacys c TRNA(Cys) + 0.256971 trnapro c TRNA(Pro) + 0.317225 trnaser c TRNA(Ser) + peptide_c_TRNA charged with amino acids for peptide synthesis + 0.200228 trnagln c TRNA(Gln) + 0.104726 trnamet c TRNA(Met) | cytosol | - | - | -
ARGTRS__cytop: arg L c+atp c+trnaarg c→amp c+argtrna c+ppi c | trnaarg c TRNA(Arg) + arg L c L-Arginine + atp c ATP C10H12N5O13P3 -> amp c AMP C10H12N5O7P + argtrna c L-Arginyl-tRNA(Arg) + ppi c Diphosphate | cytosol | 6.1.1.19 | NP_218385 | -
PROTS_LLA_v3__cytop: 0.087alatrna c+0.042argtrna c+0.047asntrna c+0.047asptrna c+0.306atp c+0.049cystrna c+0.055glntrna c+0.055glutrna c+0.059glytrna c+2.0gtp c+2.307h2o c+0.018histrna c+0.058iletrna c+0.088leutrna c+0.056lystrna c+0.02mettrna c+0.04phetrna c+0.043protrna c+0.059sertrna c+0.066thrtrna c+0.008trptrna c+0.03tyrtrna c+0.073valtrna c→0.306adp c+2.0gdp c+2.306h c+2.306pi c+0.087trnaala c+0.042trnaarg c+0.047trnaasn c+0.047trnaasp c+0.049trnacys c+0.055trnagln c+0.055trnaglu c+0.059trnagly c+0.018trnahis c+0.058trnaile c+0.088trnaleu c+0.056trnalys c+0.02trnamet c+0.04trnaphe c+0.043trnapro c+0.059trnaser c+0.066trnathr c+0.008trnatrp c+0.03trnatyr c+0.073trnaval c+0.001PROT LLA v3 c | 0.049 cystrna c L-Cysteinyl-tRNA(Cys) + 0.073 valtrna c L-Valyl-tRNA(Val) + 0.047 asptrna c L-Aspartyl-tRNA(Asp) + 0.042 argtrna c L-Arginyl-tRNA(Arg) + 0.04 phetrna c L-Phenylalanyl-tRNA(Phe) + 0.059 glytrna c Glycyl-tRNA(Gly) + 0.055 glntrna c L-Glutaminyl-tRNA(Gln) + 2.307 h2o c H2O H2O + 0.055 glutrna c L-Glutamyl-tRNA(Glu) + 0.047 asntrna c L-Asparaginyl-tRNA(Asn) + 0.043 protrna c L-Prolyl-tRNA(Pro) + 0.087 alatrna c L-Alanyl-tRNA(Ala) + 0.088 leutrna c L-Leucyl-tRNA(Leu) + 0.058 iletrna c L-Isoleucyl-tRNA(Ile) + 0.059 sertrna c L-Seryl-tRNA(Ser) + 0.03 tyrtrna c L-Tyrosyl-tRNA(Tyr) + 0.066 thrtrna c L-Threonyl-tRNA(Thr) + 0.056 lystrna c L-Lysine-tRNA (Lys) + 0.02 mettrna c L-Methionyl-tRNA (Met) + 0.008 trptrna c L-Tryptophanyl-tRNA(Trp) + 0.306 atp c ATP C10H12N5O13P3 + 2 gtp c GTP C10H12N5O14P3 + 0.018 histrna c L-Histidyl-tRNA(His) -> 0.042 trnaarg c TRNA(Arg) + 0.306 adp c ADP C10H12N5O10P2 + 0.047 trnaasn c TRNA Asn C10H17O10PR2 + 0.04 trnaphe c TRNA(Phe) + 0.018 trnahis c TRNA(His) + 0.058 trnaile c TRNA(Ile) + 0.059 trnagly c TRNA(Gly) + 0.001 PROT LLA v3 c Protein for biomass lactis specific v3 + 0.049 trnacys c TRNA(Cys) + 0.02 trnamet c TRNA(Met) + 2.306 pi c Phosphate + 0.055 trnaglu c TRNA (Glu) + 0.03 trnatyr c TRNA(Tyr) + 2.306 h c H+ + 0.073 trnaval c TRNA(Val) + 0.056 trnalys c TRNA(Lys) + 0.087 trnaala c TRNA(Ala) + 0.047 trnaasp c TRNA(Asp) + 0.088 trnaleu c TRNA(Leu) + 0.066 trnathr c TRNA(Thr) + 0.008 trnatrp c TRNA(Trp) + 0.043 trnapro c TRNA(Pro) + 2 gdp c GDP C10H12N5O11P2 + 0.059 trnaser c TRNA(Ser) + 0.055 trnagln c TRNA(Gln) | cytosol | - | - | -
NADH9__cytop: 2dmmq8 c+h c+nadh c→2dmmql8 c+nad c | h c H+ + nadh c Nicotinamide adenine dinucleotide - reduced + 2dmmq8 c 2-Demethylmenaquinone 8 -> 2dmmql8 c 2-Demethylmenaquinol 8 + nad c Nicotinamide adenine dinucleotide | cytosol | - | NP_215950 or NP_217190 | -
AMMQLT8__cytop: 2dmmql8 c+amet c→ahcys c+h c+mql8 c | 2dmmql8 c 2-Demethylmenaquinol 8 + amet c S-Adenosyl-L-methionine -> ahcys c S-Adenosyl-L-homocysteine + mql8 c Menaquinol 8 + h c H+ | cytosol | 2.1.1.163 | NP_216920 | -
PPCDC__cytop: 4ppcys c+h c→co2 c+pan4p c | h c H+ + 4ppcys c N-((R)-4-Phosphopantothenoyl)-L-cysteine -> pan4p c Pantetheine 4'-phosphate + co2 c CO2 CO2 | cytosol | 4.1.1.36 | NP_217944 | -
PTPATi__cytop: atp c+h c+pan4p c→dpcoa c+ppi c | pan4p c Pantetheine 4'-phosphate + h c H+ + atp c ATP C10H12N5O13P3 -> ppi c Diphosphate + dpcoa c Dephospho-CoA | cytosol | 2.7.7.3 | NP_218399 | -
EAR160x__cytop: h c+nadh c+tpalm2eACP c→nad c+palmACP c | h c H+ + nadh c Nicotinamide adenine dinucleotide - reduced + tpalm2eACP c Trans-Hexadec-2-enoyl-[acyl-carrier protein] -> nad c Nicotinamide adenine dinucleotide + palmACP c Palmitoyl-ACP (n-C16:0ACP) | cytosol | 1.3.1.9 | NP_218440 or YP_177674 | -
XAND__cytop: h2o c+nad c+xan c→h c+nadh c+urate c | nad c Nicotinamide adenine dinucleotide + h2o c H2O H2O + xan c Xanthine -> h c H+ + nadh c Nicotinamide adenine dinucleotide - reduced + urate c Urate C5H4N4O3 | cytosol | 1.17.1.4 | NP_216595 and NP_215469 and NP_218395 | -
ALR2__cytop: h c+mthgxl c+nadph c→acetol c+nadp c | mthgxl c Methylglyoxal + h c H+ + nadph c Nicotinamide adenine dinucleotide phosphate - reduced -> nadp c Nicotinamide adenine dinucleotide phosphate + acetol c Acetol cytosol | cytosol | - | NP_214653 or YP_177873 | -
DPR_copy2__cytop: 2dhp c+h c+nadph c⇌nadp c+pant R c | h c H+ + nadph c Nicotinamide adenine dinucleotide phosphate - reduced + 2dhp c 2-Dehydropantoate <-> nadp c Nicotinamide adenine dinucleotide phosphate + pant R c (R)-Pantoate | cytosol | 1.1.1.169 | - | -
BETALDHy__cytop: betald c+h2o c+nadp c→glyb c+2.0h c+nadph c | nadp c Nicotinamide adenine dinucleotide phosphate + betald c Betaine aldehyde + h2o c H2O H2O -> 2 h c H+ + nadph c Nicotinamide adenine dinucleotide phosphate - reduced + glyb c Glycine betaine | cytosol | 1.2.1.8 | NP_217224 or NP_217947 or YP_177979 or NP_214709 or NP_217554 or NP_218275 or NP_217896 or YP_177667 or NP_216897 or NP_216437 | -
3AMACHYD__cytop: 3amac c+h c+h2o c→msa c+nh4 c | 3amac c 3-Aminoacrylate + h c H+ + h2o c H2O H2O -> nh4 c Ammonium + msa c Malonate semialdehyde | cytosol | - | NP_217642 | -
MSAR__cytop: h c+msa c+nadph c→3hpp c+nadp c | h c H+ + nadph c Nicotinamide adenine dinucleotide phosphate - reduced + msa c Malonate semialdehyde -> 3hpp c 3-Hydroxypropanoate + nadp c Nicotinamide adenine dinucleotide phosphate | cytosol | 1.1.1.298 | NP_216241 or NP_216103 or NP_216453 or YP_177665 or YP_177884 or NP_215955 or NP_217911 | -
3OAR160__cytop: 3opalmACP c+h c+nadph c⇌3hpalmACP c+nadp c | h c H+ + nadph c Nicotinamide adenine dinucleotide phosphate - reduced + 3opalmACP c 3-Oxohexadecanoyl-[acyl-carrier protein] <-> 3hpalmACP c R-3-hydroxypalmitoyl-[acyl-carrier protein] + nadp c Nicotinamide adenine dinucleotide phosphate | cytosol | 1.1.1.100, 2.3.1.86, 2.3.1.85 | NP_216241 or NP_216962 or NP_216660 or NP_215679 or YP_177665 or NP_216535 or NP_216808 or NP_218440 or NP_217818 or NP_217097 or NP_218265 or YP_177938 or NP_217226 or NP_215599 or NP_215662 or NP_215938 or NP_215455 or NP_215955 or NP_218041 | -
NADPPPS__cytop: h2o c+nadp c→nad c+pi c | nadp c Nicotinamide adenine dinucleotide phosphate + h2o c H2O H2O -> pi c Phosphate + nad c Nicotinamide adenine dinucleotide | cytosol | 3.1.3.2, 3.1.3.1 | - | -
THRD__cytop: nad c+thr L c→2aobut c+h c+nadh c | thr L c L-Threonine + nad c Nicotinamide adenine dinucleotide -> h c H+ + nadh c Nicotinamide adenine dinucleotide - reduced + 2aobut c L-2-Amino-3-oxobutanoate | cytosol | 1.1.1.103 | NP_217764 or NP_214773 or NP_216783 or NP_216900 | -
HPYRRy__cytop: h c+hpyr c+nadph c→glyc R c+nadp c | h c H+ + nadph c Nicotinamide adenine dinucleotide phosphate - reduced + hpyr c Hydroxypyruvate -> glyc R c (R)-Glycerate + nadp c Nicotinamide adenine dinucleotide phosphate | cytosol | 1.1.1.79, 1.1.1.81 | NP_216922 | -
GLYCK2__cytop: atp c+glyc R c→2pg c+adp c+h c | glyc R c (R)-Glycerate + atp c ATP C10H12N5O13P3 -> adp c ADP C10H12N5O10P2 + h c H+ + 2pg c D-Glycerate 2-phosphate | cytosol | 2.7.1.165, 2.7.1.31 | NP_217216 | -
ENO__cytop: 2pg c⇌h2o c+pep c | 2pg c D-Glycerate 2-phosphate <-> pep c Phosphoenolpyruvate + h2o c H2O H2O | cytosol | 4.2.1.11 | NP_215056 | -
UAGCVT__cytop: pep c+uacgam c→pi c+uaccg c | uacgam c UDP-N-acetyl-D-glucosamine + pep c Phosphoenolpyruvate -> pi c Phosphate + uaccg c UDP-N-acetyl-3-O-(1-carboxyvinyl)-D-glucosamine | cytosol | 2.5.1.7 | NP_214611 | -
PYNP4__cytop: pi c+pyrin c⇌r1p c+pyrimid c | pi c Phosphate + pyrin c Pyrimidine nucleoside <-> r1p c Alpha-D-Ribose 1-phosphate + pyrimid c Pyrimidine | cytosol | - | NP_217195 | -
PYNP1_copy1__cytop: csn c+r1p c→cytd c+pi c | csn c Cytosine + r1p c Alpha-D-Ribose 1-phosphate -> pi c Phosphate + cytd c Cytidine | cytosol | 2.4.2.2 | NP_217195 | -
CYTDH__cytop: cytd c+h2o c→csn c+rib D c | cytd c Cytidine + h2o c H2O H2O -> rib D c D-Ribose + csn c Cytosine | cytosol | 3.2.2.3, 3.2.2.8 | NP_216438 | -
CSND__cytop: csn c+h c+h2o c→nh4 c+ura c | h c H+ + csn c Cytosine + h2o c H2O H2O -> ura c Uracil + nh4 c Ammonium | cytosol | 3.5.4.1 | NP_217308 | -
GLNS__cytop: atp c+glu L c+nh4 c→adp c+gln L c+h c+pi c | glu L c L-Glutamate + atp c ATP C10H12N5O13P3 + nh4 c Ammonium -> pi c Phosphate + adp c ADP C10H12N5O10P2 + h c H+ + gln L c L-Glutamine | cytosol | 6.3.1.2 | NP_217412 or NP_216721 or NP_217718 | -
GLUN__cytop: gln L c+h2o c→glu L c+nh4 c | h2o c H2O H2O + gln L c L-Glutamine -> glu L c L-Glutamate + nh4 c Ammonium | cytosol | 1.4.1.13, 1.4.7.1, 6.3.5.2, 6.3.5.5, 6.3.5.4, 3.5.1.38, 3.5.1.2, 4.3.3.6, 6.3.4.2 | NP_215427 | -
THFGLUS__cytop: atp c+glu L c+thf c⇌adp c+h c+pi c+thfglu c | glu L c L-Glutamate + thf c 5,6,7,8-Tetrahydrofolate + atp c ATP C10H12N5O13P3 <-> pi c Phosphate + adp c ADP C10H12N5O10P2 + h c H+ + thfglu c Tetrahydrofolyl Glu 2 C24H27N8O9 | cytosol | 6.3.2.17 | YP_177689 | -
S4FE4ST__cytop: 4.0h c+sufbcd 4fe4s c→4fe4s c+sufbcd c | 4 h c H+ + sufbcd 4fe4s c SufBCD with bound [4Fe-4S] cluster -> 4fe4s c [4Fe-4S] iron-sulfur cluster + sufbcd c SufBCD scaffold complex | cytosol | - | - | -
SULR__cytop: 5.0h c+3.0nadph c+so3 c→3.0h2o c+h2s c+3.0nadp c | 5 h c H+ + 3 nadph c Nicotinamide adenine dinucleotide phosphate - reduced + so3 c Sulfite -> 3 nadp c Nicotinamide adenine dinucleotide phosphate + h2s c Hydrogen sulfide + 3 h2o c H2O H2O | cytosol | 1.8.1.2 | - | -
H2SO__cytop: h2s c+2.0o2 c→2.0h c+so4 c | h2s c Hydrogen sulfide + 2 o2 c O2 O2 -> 2 h c H+ + so4 c Sulfate | cytosol | - | - | -
OCBT__cytop: cbp c+orn c⇌citr L c+h c+pi c | orn c Ornithine + cbp c Carbamoyl phosphate <-> pi c Phosphate + h c H+ + citr L c L-Citrulline | cytosol | 2.1.3.3 | NP_216733 or NP_216477 | -
OCBT_1__cytop: cbp c+orn L c⇌citr L c+h c+pi c | orn__L_c_L Ornithine C5H13N2O2 + cbp c Carbamoyl phosphate <-> pi c Phosphate + h c H+ + citr L c L-Citrulline | cytosol | 2.1.3.3 | NP_216733 | -
ARGSS__cytop: asp L c+atp c+citr L c→amp c+argsuc c+h c+ppi c | citr L c L-Citrulline + asp L c L-Aspartate + atp c ATP C10H12N5O13P3 -> amp c AMP C10H12N5O7P + argsuc c N(omega)-(L-Arginino)succinate + h c H+ + ppi c Diphosphate | cytosol | 6.3.4.5 | NP_216141 | -
ARGSL__cytop: argsuc c⇌arg L c+fum c | argsuc c N(omega)-(L-Arginino)succinate <-> arg L c L-Arginine + fum c Fumarate | cytosol | 4.3.2.1 | NP_217292 | -
ARGDI_1__cytop: arg L c+h2o c→citr L c+h c+nh3 c | arg L c L-Arginine + h2o c H2O H2O -> h c H+ + citr L c L-Citrulline + nh3 c Ammonia | cytosol | - | NP_218119 | -
HCO3E__cytop: co2 c+h2o c⇌h c+hco3 c | co2 c CO2 CO2 + h2o c H2O H2O <-> h c H+ + hco3 c Bicarbonate | cytosol | 4.2.1.1 | - | -
ALCD2x__cytop: etoh c+nad c⇌acald c+h c+nadh c | etoh c Ethanol + nad c Nicotinamide adenine dinucleotide <-> acald c Acetaldehyde + h c H+ + nadh c Nicotinamide adenine dinucleotide - reduced | cytosol | 1.1.1.71, 1.1.1.1 | NP_217764 or NP_218242 or NP_214773 or NP_216900 | -
DHPPDA2__cytop: 25drapp c+h c+h2o c→5apru c+nh4 c | h c H+ + 25drapp c 2,5-Diamino-6-(ribosylamino)-4-(3H)-pyrimidinone 5'-phosphate + h2o c H2O H2O -> 5apru c 5-Amino-6-(5'-phosphoribosylamino)uracil + nh4 c Ammonium | cytosol | 3.5.4.26 | YP_177990 | -
APRAUR__cytop: 5apru c+h c+nadph c→5aprbu c+nadp c | h c H+ + nadph c Nicotinamide adenine dinucleotide phosphate - reduced + 5apru c 5-Amino-6-(5'-phosphoribosylamino)uracil -> nadp c Nicotinamide adenine dinucleotide phosphate + 5aprbu c 5-Amino-6-(5'-phosphoribitylamino)uracil | cytosol | 1.1.1.193 | YP_177990 | -
PMDPHT__cytop: 5aprbu c+h2o c→4r5au c+pi c | 5aprbu c 5-Amino-6-(5'-phosphoribitylamino)uracil + h2o c H2O H2O -> pi c Phosphate + 4r5au c 4-(1-D-Ribitylamino)-5-aminouracil | cytosol | 3.1.3.104 | - | -
RBFSa__cytop: 4r5au c+db4p c→dmlz c+2.0h2o c+pi c | db4p c 3,4-dihydroxy-2-butanone 4-phosphate + 4r5au c 4-(1-D-Ribitylamino)-5-aminouracil -> pi c Phosphate + dmlz c 6,7-Dimethyl-8-(1-D-ribityl)lumazine + 2 h2o c H2O H2O | cytosol | 2.5.1.78, 2.5.1.9 | NP_217023 | -
RBFSb__cytop: 2.0dmlz c→4r5au c+ribflv c | 2 dmlz c 6,7-Dimethyl-8-(1-D-ribityl)lumazine -> ribflv c Riboflavin C17H20N4O6 + 4r5au c 4-(1-D-Ribitylamino)-5-aminouracil | cytosol | 2.5.1.9 | NP_218438 | -
FLVR__cytop: h c+nadph c+ribflv c→nadp c+rbflvrd c | h c H+ + nadph c Nicotinamide adenine dinucleotide phosphate - reduced + ribflv c Riboflavin C17H20N4O6 -> rbflvrd c Reduced riboflavin + nadp c Nicotinamide adenine dinucleotide phosphate | cytosol | 1.5.1.30, 1.5.1.41 | - | -
TDPDRR_1__cytop: nadp c+dtdp6dm c⇌dtdp4d6dm c+h c+nadph c | nadp c Nicotinamide adenine dinucleotide phosphate + dtdp6dm c DTDP 6 deoxy L mannose <-> dtdp4d6dm c DTDP-4-dehydro-6-deoxy-L-mannose + h c H+ + nadph c Nicotinamide adenine dinucleotide phosphate - reduced | cytosol | - | NP_217749 | -
HODR8__cytop: h c+nadph c+3oxocdacp c→nadp c+3hocdacp c | h c H+ + nadph c Nicotinamide adenine dinucleotide phosphate - reduced + 3oxocdacp c 3 Oxooctadecanoyl acp -> nadp c Nicotinamide adenine dinucleotide phosphate + 3hocdacp c 3R 3 Hydroxyoctadecanoyl acyl carrier protein | cytosol | - | NP_216241 or NP_216962 or NP_216660 or NP_215679 or YP_177665 or NP_216535 or NP_216808 or NP_218440 or NP_217818 or NP_217097 or NP_218265 or YP_177938 or NP_217226 or NP_215657 or NP_215599 or NP_215662 or NP_215938 or NP_215455 or NP_215955 | -
ASAD__cytop: aspsa c+nadp c+pi c⇌4pasp c+h c+nadph c | pi c Phosphate + nadp c Nicotinamide adenine dinucleotide phosphate + aspsa c L-Aspartate 4-semialdehyde <-> 4pasp c 4-Phospho-L-aspartate + h c H+ + nadph c Nicotinamide adenine dinucleotide phosphate - reduced | cytosol | 1.2.1.11 | NP_217476 | -
ASPK__cytop: asp L c+atp c⇌4pasp c+adp c | asp L c L-Aspartate + atp c ATP C10H12N5O13P3 <-> 4pasp c 4-Phospho-L-aspartate + adp c ADP C10H12N5O10P2 | cytosol | 2.7.2.4 | NP_216740 | -
TDMAT6__cytop: h c+nadh c+2ttdeacp c→nad c+tdeacp c | h c H+ + nadh c Nicotinamide adenine dinucleotide - reduced + 2ttdeacp c Trans Tetradec 2 enoyl acyl carrier protein -> nad c Nicotinamide adenine dinucleotide + tdeacp c Tetradecanoyl acyl carrier protein | cytosol | - | YP_177674 | -
SHCHD2__cytop: dscl c+nad c→h c+nadh c+scl c | nad c Nicotinamide adenine dinucleotide + dscl c Dihydrosirohydrochlorin -> h c H+ + nadh c Nicotinamide adenine dinucleotide - reduced + scl c Sirohydrochlorin | cytosol | 1.3.1.76 | NP_215580 | -
HDER4__cytop: h c+nadph c+3oxdeacp c→nadp c+3hdeacp c | h c H+ + nadph c Nicotinamide adenine dinucleotide phosphate - reduced + 3oxdeacp c 3 Oxodecanoyl acyl carrier protein -> nadp c Nicotinamide adenine dinucleotide phosphate + 3hdeacp c 3R 3 Hydroxydecanoyl acyl carrier protein | cytosol | - | NP_216241 or NP_216962 or NP_216660 or NP_215679 or YP_177665 or NP_216535 or NP_216808 or NP_218440 or NP_217818 or NP_217097 or NP_218265 or YP_177938 or NP_217226 or NP_215657 or NP_215599 or NP_215662 or NP_215938 or NP_215455 or NP_215955 | -
SHK3Dr__cytop: 3dhsk c+h c+nadph c⇌nadp c+skm c | 3dhsk c 3-Dehydroshikimate + h c H+ + nadph c Nicotinamide adenine dinucleotide phosphate - reduced <-> nadp c Nicotinamide adenine dinucleotide phosphate + skm c Shikimate | cytosol | 1.1.1.282, 1.1.1.25 | NP_215852 | -
3OAR100__cytop: 3odecACP c+h c+nadph c⇌3hdecACP c+nadp c | h c H+ + nadph c Nicotinamide adenine dinucleotide phosphate - reduced + 3odecACP c 3-Oxodecanoyl-[acyl-carrier protein] <-> nadp c Nicotinamide adenine dinucleotide phosphate + 3hdecACP c (R)-3-Hydroxydecanoyl-[acyl-carrier protein] | cytosol | 1.1.1.100, 2.3.1.86, 2.3.1.85 | NP_216241 or NP_216962 or NP_216660 or NP_215679 or YP_177665 or NP_216535 or NP_216808 or NP_218440 or NP_217818 or NP_217097 or NP_218265 or YP_177938 or NP_217226 or NP_215599 or NP_215662 or NP_215938 or NP_215455 or NP_215955 or NP_218041 | -
3OAR60__cytop: 3ohexACP c+h c+nadph c⇌3hhexACP c+nadp c | 3ohexACP c 3-Oxohexanoyl-[acyl-carrier protein] + h c H+ + nadph c Nicotinamide adenine dinucleotide phosphate - reduced <-> nadp c Nicotinamide adenine dinucleotide phosphate + 3hhexACP c (R)-3-Hydroxyhexanoyl-[acyl-carrier protein] | cytosol | 1.1.1.100, 2.3.1.86, 2.3.1.85 | NP_216241 or NP_216962 or NP_216660 or NP_215679 or YP_177665 or NP_216535 or NP_216808 or NP_218440 or NP_217818 or NP_217097 or NP_218265 or YP_177938 or NP_217226 or NP_215599 or NP_215662 or NP_215938 or NP_215455 or NP_215955 or NP_218041 | -
SHKK__cytop: atp c+skm c→adp c+h c+skm5p c | skm c Shikimate + atp c ATP C10H12N5O13P3 -> adp c ADP C10H12N5O10P2 + h c H+ + skm5p c Shikimate 5-phosphate | cytosol | 2.7.1.71 | NP_216716 | -
MCMAT4__cytop: h c+malacp c+octacp c→co2 c+3oxdeacp c+acp c | h c H+ + octacp c Octanoyl acyl carrier protein + malacp_c_Malonyl acyl carrier protein -> co2 c CO2 CO2 + 3oxdeacp c 3 Oxodecanoyl acyl carrier protein + acp c Acyl carrier Protein | cytosol | - | NP_216382 or NP_216329 or NP_215660 | -
EAR180y__cytop: h c+nadph c+toctd2eACP c→nadp c+ocdcaACP c | h c H+ + nadph c Nicotinamide adenine dinucleotide phosphate - reduced + toctd2eACP c Trans-octadec-2-enoyl-[acyl-carrier protein] -> nadp c Nicotinamide adenine dinucleotide phosphate + ocdcaACP c Octadecanoyl-ACP (n-C18:0ACP) | cytosol | 1.3.1.10 | NP_218440 or YP_177674 | -
NADH4__cytop: h c+nadh c+mqn7 c⇌nad c+mql7 c | h c H+ + nadh c Nicotinamide adenine dinucleotide - reduced + mqn7_c_Menaquinone 7 C46H64O2 -> nad c Nicotinamide adenine dinucleotide + mql7_c_Menaquinol 7 C46H66O2 | cytosol | - | NP_215950 or NP_217190 or YP_177644 | - Closed in the default model.
HACD3i__cytop: 3hocoa c+nad c→3oocoa c+h c+nadh c | nad c Nicotinamide adenine dinucleotide + 3hocoa c (S)-3-Hydroxyoctanoyl-CoA -> h c H+ + nadh c Nicotinamide adenine dinucleotide - reduced + 3oocoa c 3-Oxooctanoyl-CoA | cytosol | 1.1.1.211, 1.1.1.35 | YP_178004 | -
HACD3__cytop: 3oocoa c+h c+nadh c⇌3hocoa c+nad c | h c H+ + nadh c Nicotinamide adenine dinucleotide - reduced + 3oocoa c 3-Oxooctanoyl-CoA <-> nad c Nicotinamide adenine dinucleotide + 3hocoa c (S)-3-Hydroxyoctanoyl-CoA | cytosol | 1.1.1.211, 1.1.1.35 | YP_178004 | -
ECOAH3__cytop: 3hocoa c⇌h2o c+oc2coa c | 3hocoa c (S)-3-Hydroxyoctanoyl-CoA <-> oc2coa c Trans-Oct-2-enoyl-CoA + h2o c H2O H2O | cytosol | 4.2.1.17, 4.2.1.74 | YP_178004 | -
GCALDD__cytop: gcald c+h2o c+nad c→glyclt c+2.0h c+nadh c | gcald c Glycolaldehyde + nad c Nicotinamide adenine dinucleotide + h2o c H2O H2O -> 2 h c H+ + nadh c Nicotinamide adenine dinucleotide - reduced + glyclt c Glycolate C2H3O3 | cytosol | 1.2.1.21 | NP_217224 or NP_217947 or YP_177979 or NP_214709 or NP_217554 or NP_218275 or NP_217896 or NP_216897 or NP_216437 | -
HDDR5__cytop: h c+nadph c+3oxddacp c→nadp c+3hddacp c | h c H+ + nadph c Nicotinamide adenine dinucleotide phosphate - reduced + 3oxddacp c 3 Oxododecanoyl acyl carrier protein -> nadp c Nicotinamide adenine dinucleotide phosphate + 3hddacp c 3 Hydroxydodecanoyl acyl carrier protein | cytosol | - | NP_216241 or NP_216962 or NP_216660 or NP_215679 or YP_177665 or NP_216535 or NP_216808 or NP_218440 or NP_217818 or NP_217097 or NP_218265 or YP_177938 or NP_217226 or NP_215657 or NP_215599 or NP_215662 or NP_215938 or NP_215455 or NP_215955 | -
DPR_copy1__cytop: 2dhp c+h c+nadph c→nadp c+pant R c | h c H+ + nadph c Nicotinamide adenine dinucleotide phosphate - reduced + 2dhp c 2-Dehydropantoate -> nadp c Nicotinamide adenine dinucleotide phosphate + pant R c (R)-Pantoate | cytosol | 1.1.1.169 | NP_216130 | -